2,5-xylenol and 3,5-xylenol degradation in an organism or community that the file does not name
Subsystem of filtered-Reactions.tbl (DriesClose/Validation-PaRMMoSaHN), a genome-scale metabolic model of an organism or community that the file does not name. It holds 9 reactions and 3 genes.

1. 4-Hydroxybenzaldehyde:NADP+ oxidoreductase (rxn00958_c0), EC 1.2.1.7
   H2O + NADP + p-Hydroxybenzaldehyde <-> 2 H+ + NADPH + 4-Hydroxybenzoate  (cytosol)
   Genes: OCPOBL_10960
   KEGG R01294; MetaNetX MNXR106904

2. benzaldehyde:NADP+ oxidoreductase (rxn01033_c0), EC 1.2.1.7
   H2O + NADP + Benzaldehyde <-> 2 H+ + NADPH + Benzoate  (cytosol)
   Genes: OCPOBL_10960
   KEGG R01420; MetaNetX MNXR106982

3. (R)-2-Methylmalate hydro-lyase (rxn02749_c0), EC 4.2.1.35
   D-Citramalate <-> H2O + Citraconate  (cytosol)
   Genes: OCPOBL_09740
   KEGG R03896; MetaNetX MNXR108509

4. p-Methylbenzaldehyde:NADP+ oxidoreductase (rxn03601_c0), EC 1.2.1.7
   H2O + NADP + p-Tolualdehyde <-> 2 H+ + NADPH + Toluate  (cytosol)
   Genes: OCPOBL_10960 or OCPOBL_13455
   KEGG R05289; MetaNetX MNXR109459

5. Benzaldehyde dehydrogenase (rxn12782_c0), EC 1.2.1.7
   H2O + NAD + p-Tolualdehyde <-> 2 H+ + NADH + Toluate  (cytosol)
   Genes: OCPOBL_10960
   MetaNetX MNXR95031

6. rxn03934 (rxn03934_c0), EC 1.2.1.7
   H2O + NADP + o-Tolualdehyde <-> 2 H+ + NADPH + o-Toluate  (cytosol)
   Genes: OCPOBL_10960 or OCPOBL_13455
   KEGG R05663; MetaNetX MNXR109745

7. rxn03935 (rxn03935_c0), EC 1.2.1.7
   H2O + NADP + m-Tolualdehyde <-> 2 H+ + NADPH + m-toluate  (cytosol)
   Genes: OCPOBL_10960 or OCPOBL_13455
   KEGG R05664; MetaNetX MNXR109746

8. Benzaldehyde dehydrogenase (rxn12781_c0), EC 1.2.1.7
   H2O + NAD + m-Tolualdehyde <-> 2 H+ + NADH + m-toluate  (cytosol)
   Genes: OCPOBL_10960
   MetaNetX MNXR94915

9. 3-hydroxybenzaldehyde:NADP+ oxidoreductase (rxn07481_c0), EC 1.2.1.7
   H2O + NADP + 3-Hydroxybenzaldehyde <-> 2 H+ + NADPH + 3-Hydroxybenzoate  (cytosol)
   Genes: OCPOBL_10960
   KEGG R07666; MetaNetX MNXR111261